One subsystem of AGORA2 Streptococcus sobrinus TCI 28, a genome-scale metabolic model of Streptococcus sobrinus TCI 28, version 2.01: 10 reactions and 11 genes.

1. ATP phosphoribosyltransferase, EC 2.4.2.17
   ATP + 5-Phospho-alpha-D-ribose 1-diphosphate => Diphosphate + 1-(5-Phosphoribosyl)-ATP  (cytosol)
   Genes: K11_RS0102435 or (K11_RS0102430 and unknown gene)
   MetaNetX MNXR68424

2. phosphoribosyl-ATP pyrophosphatase, EC 3.6.1.31
   H2O + 1-(5-Phosphoribosyl)-ATP => H+ + Diphosphate + 1-(5-Phosphoribosyl)-AMP  (cytosol)
   Genes: K11_RS0102480 and K11_RS0102475
   MetaNetX MNXR4426

3. phosphoribosyl-AMP cyclohydrolase, EC 3.5.4.19
   H2O + 1-(5-Phosphoribosyl)-AMP => 1-(5-Phosphoribosyl)-5-[(5-phosphoribosylamino)methylideneamino]imidazole-4-carboxamide  (cytosol)
   Genes: K11_RS0102475 and K11_RS0102480
   MetaNetX MNXR4424

4. 1-(5-phosphoribosyl)-5-[(5-phosphoribosylamino)methylideneamino)imidazole-4-carboxamide isomerase, EC 5.3.1.16
   1-(5-Phosphoribosyl)-5-[(5-phosphoribosylamino)methylideneamino]imidazole-4-carboxamide <=> 5-[(5-phospho-1-deoxyribulos-1-ylamino)methylideneamino]-1-(5-phosphoribosyl)imidazole-4-carboxamide  (cytosol)
   Genes: K11_RS0102465
   MetaNetX MNXR4439

5. Imidazole-glycerol-3-phosphate synthase, EC 2.4.2.-
   L-glutamine + 5-[(5-phospho-1-deoxyribulos-1-ylamino)methylideneamino]-1-(5-phosphoribosyl)imidazole-4-carboxamide => 5-Amino-1-(5-Phospho-D-ribosyl)imidazole-4-carboxamide + D-erythro-1-(Imidazol-4-yl)glycerol 3-phosphate + L-glutamate + H+  (cytosol)
   Genes: K11_RS0102460 and K11_RS0102470
   MetaNetX MNXR31741

6. imidazoleglycerol-phosphate dehydratase, EC 4.2.1.19
   D-erythro-1-(Imidazol-4-yl)glycerol 3-phosphate => H2O + 3-(Imidazol-4-yl)-2-oxopropyl phosphate  (cytosol)
   Genes: K11_RS0102455
   MetaNetX MNXR3090

7. Histidinol-phosphate aminotransferase (EC 2.6.1.9)
   2-Oxoglutarate + L-Histidinol phosphate <=> L-glutamate + 3-(Imidazol-4-yl)-2-oxopropyl phosphate  (cytosol)
   Genes: unknown gene and K11_RS0102425
   MetaNetX MNXR31722

8. L-histidinol:NAD+ oxidoreductase
   L-Histidinol + NAD+ <=> H+ + L-Histidinal + NADH  (cytosol)
   Genes: K11_RS0102440
   MetaNetX MNXR58251

9. L-histidinal:NAD+ oxidoreductase
   H2O + L-Histidinal + NAD+ => 2 H+ + L-histidine + NADH  (cytosol)
   Genes: K11_RS0102440
   MetaNetX MNXR59227

10. iad[c] amidohydrolase, EC 3.5.1.4
   H2O + Indole-3-acetamide => indole-3-acetate + Ammonium  (cytosol)
   Genes: K11_RS0109595
   MetaNetX MNXR81679

Genes: K11_RS0102435, K11_RS0102430, K11_RS0102440, K11_RS0102425, K11_RS0102460, K11_RS0102470, K11_RS0102455, K11_RS0109595, K11_RS0102475, K11_RS0102480, K11_RS0102465

Subsystem: Histidine metabolism